A KEGG organism pathway
Organism: Pseudomonas aeruginosa YL84 (Prokaryotes > Bacteria > other Gammaproteobacteria > Pseudomonas)
Projected from a reference pathway through KEGG orthologs, so not all of it need apply to this organism.

Reaction sequence 1:
Step 1: Pyruvate => (S)-2-Acetolactate. (S)-2-Acetolactate + CO2 <=> 2 Pyruvate (R00226, EC 2.2.1.6). Catalysed by acetolactate synthase I/II/III large subunit: AI22_08455, AI22_14640, AI22_18265, AI22_29695; acetolactate synthase I/III small subunit: AI22_08460.
Step 2: (S)-2-Acetolactate <=> 3-Hydroxy-3-methyl-2-oxobutanoic acid (R05071, EC 1.1.1.86). Catalysed by ketol-acid reductoisomerase: AI22_08465.
Step 3: 3-Hydroxy-3-methyl-2-oxobutanoic acid => (R)-2,3-Dihydroxy-3-methylbutanoate. (R)-2,3-Dihydroxy-3-methylbutanoate + NADP+ <=> 3-Hydroxy-3-methyl-2-oxobutanoic acid + NADPH + H+ (R04440, EC 1.1.1.86). Catalysed by ketol-acid reductoisomerase: AI22_08465.
- Alternative to steps 2-3: (S)-2-Acetolactate => (R)-2,3-Dihydroxy-3-methylbutanoate. (R)-2,3-Dihydroxy-3-methylbutanoate + NADP+ <=> (S)-2-Acetolactate + NADPH + H+ (R04439, EC 1.1.1.86). Catalysed by ketol-acid reductoisomerase: AI22_08465.
Step 4: (R)-2,3-Dihydroxy-3-methylbutanoate => 3-Methyl-2-oxobutanoic acid. (R)-2,3-Dihydroxy-3-methylbutanoate <=> 3-Methyl-2-oxobutanoic acid + H2O (R04441, EC 4.2.1.9). Catalysed by dihydroxy-acid dehydratase: AI22_02115.
Step 5: 3-Methyl-2-oxobutanoic acid <=> L-Valine. L-Valine + 2-Oxoglutarate <=> 3-Methyl-2-oxobutanoic acid + L-Glutamate (R01214, EC 2.6.1.42). Catalysed by branched-chain amino acid aminotransferase: AI22_06810.
Step 6: New starting compound: 2-Oxobutanoate => (S)-2-Aceto-2-hydroxybutanoate. Pyruvate + 2-Oxobutanoate <=> (S)-2-Aceto-2-hydroxybutanoate + CO2 (R08648, EC 2.2.1.6). Catalysed by acetolactate synthase I/II/III large subunit: AI22_08455, AI22_14640, AI22_18265, AI22_29695; acetolactate synthase I/III small subunit: AI22_08460.
Step 7: (S)-2-Aceto-2-hydroxybutanoate <=> (R)-3-Hydroxy-3-methyl-2-oxopentanoate (R05069, EC 1.1.1.86). Catalysed by ketol-acid reductoisomerase: AI22_08465.
Step 8: (R)-3-Hydroxy-3-methyl-2-oxopentanoate => (R)-2,3-Dihydroxy-3-methylpentanoate. (R)-2,3-Dihydroxy-3-methylpentanoate + NADP+ <=> (R)-3-Hydroxy-3-methyl-2-oxopentanoate + NADPH + H+ (R05068, EC 1.1.1.86). Catalysed by ketol-acid reductoisomerase: AI22_08465.
Step 9: (R)-2,3-Dihydroxy-3-methylpentanoate => (S)-3-Methyl-2-oxopentanoic acid. (R)-2,3-Dihydroxy-3-methylpentanoate <=> (S)-3-Methyl-2-oxopentanoic acid + H2O (R05070, EC 4.2.1.9). Catalysed by dihydroxy-acid dehydratase: AI22_02115.
Step 10: (S)-3-Methyl-2-oxopentanoic acid <=> L-Isoleucine. L-Isoleucine + 2-Oxoglutarate <=> (S)-3-Methyl-2-oxopentanoic acid + L-Glutamate (R02199, EC 2.6.1.42). Catalysed by branched-chain amino acid aminotransferase: AI22_06810.

Reaction sequence 2:
Step 1: Oxaloacetate + Acetyl-CoA => Citrate. Citrate + CoA <=> Acetyl-CoA + H2O + Oxaloacetate (R00351, EC 2.3.3.1, 2.3.3.5). Catalysed by citrate synthase: gltA (AI22_15870); 2-methylcitrate synthase: AI22_11485.
Step 2: Citrate => Isocitrate. Citrate <=> cis-Aconitate + H2O (R01325, EC 4.2.1.3). Catalysed by aconitate hydratase 2 / 2-methylisocitrate dehydratase: AI22_16925; aconitate hydratase A / 2-methylisocitrate dehydratase: AI22_15775. Then: Isocitrate <=> cis-Aconitate + H2O (R01900, EC 4.2.1.3). Catalysed by aconitate hydratase 2 / 2-methylisocitrate dehydratase: AI22_16925; aconitate hydratase A / 2-methylisocitrate dehydratase: AI22_15775. Alternatively: Citrate <=> Isocitrate (R01324, EC 4.2.1.3). Catalysed by aconitate hydratase 2 / 2-methylisocitrate dehydratase: AI22_16925; aconitate hydratase A / 2-methylisocitrate dehydratase: AI22_15775.
Step 3: Isocitrate => 2-Oxoglutarate. Isocitrate + NADP+ <=> Oxalosuccinate + NADPH + H+ (R01899, EC 1.1.1.42). Catalysed by isocitrate dehydrogenase: AI22_21420, AI22_21425. Then: Oxalosuccinate <=> 2-Oxoglutarate + CO2 (R00268, EC 1.1.1.42). Catalysed by isocitrate dehydrogenase: AI22_21420, AI22_21425. Alternatively: Isocitrate + NADP+ <=> 2-Oxoglutarate + CO2 + NADPH + H+ (R00267, EC 1.1.1.42). Catalysed by isocitrate dehydrogenase: AI22_21420, AI22_21425.

Reaction sequence 3:
Step 1: L-Glutamate => N-Acetyl-L-glutamate. Acetyl-CoA + L-Glutamate <=> CoA + N-Acetyl-L-glutamate (R00259, EC 2.3.1.1). Catalysed by glutamate N-acetyltransferase / amino-acid N-acetyltransferase: argJ (AI22_10145); amino-acid N-acetyltransferase: AI22_05835; N-acetylglutamate synthase: AI22_09470.
Step 2: N-Acetyl-L-glutamate => N-Acetyl-L-glutamate 5-phosphate. ATP + N-Acetyl-L-glutamate <=> ADP + N-Acetyl-L-glutamate 5-phosphate (R02649, EC 2.7.2.8). Catalysed by acetylglutamate kinase: AI22_05220.
Step 3: N-Acetyl-L-glutamate 5-phosphate => N-Acetyl-L-glutamate 5-semialdehyde. N-Acetyl-L-glutamate 5-semialdehyde + Orthophosphate + NADP+ <=> N-Acetyl-L-glutamate 5-phosphate + NADPH + H+ (R03443, EC 1.2.1.38). Catalysed by N-acetyl-gamma-glutamyl-phosphate reductase: argC (AI22_00570).
Step 4: N-Acetyl-L-glutamate 5-semialdehyde => N-Acetylornithine. N-Acetylornithine + 2-Oxoglutarate <=> N-Acetyl-L-glutamate 5-semialdehyde + L-Glutamate (R02283, EC 2.6.1.11). Catalysed by acetylornithine/N-succinyldiaminopimelate aminotransferase: argD (AI22_01220).
Step 5: N-Acetylornithine => L-Ornithine. N-Acetylornithine + H2O <=> Acetate + L-Ornithine (R00669, EC 3.5.1.16). Catalysed by acetylornithine deacetylase: AI22_04860, AI22_05825. Alternatively: N-Acetylornithine + L-Glutamate <=> L-Ornithine + N-Acetyl-L-glutamate (R02282, EC 2.3.1.35). Catalysed by glutamate N-acetyltransferase / amino-acid N-acetyltransferase: argJ.

Reaction sequence 4:
Step 1: 3-Methyl-2-oxobutanoic acid + Acetyl-CoA => alpha-Isopropylmalate. alpha-Isopropylmalate + CoA <=> Acetyl-CoA + 3-Methyl-2-oxobutanoic acid + H2O (R01213, EC 2.3.3.13). Catalysed by 2-isopropylmalate synthase: AI22_14145, AI22_27500.
Step 2: alpha-Isopropylmalate => (2R,3S)-3-Isopropylmalate. alpha-Isopropylmalate <=> 2-Isopropylmaleate + H2O (R03968, EC 4.2.1.33). Catalysed by 3-isopropylmalate/(R)-2-methylmalate dehydratase large subunit: AI22_24105; 3-isopropylmalate/(R)-2-methylmalate dehydratase small subunit: AI22_24100. Then: (2R,3S)-3-Isopropylmalate <=> 2-Isopropylmaleate + H2O (R04001, EC 4.2.1.33). Catalysed by 3-isopropylmalate/(R)-2-methylmalate dehydratase large subunit: AI22_24105; 3-isopropylmalate/(R)-2-methylmalate dehydratase small subunit: AI22_24100.
Step 3: (2R,3S)-3-Isopropylmalate => 4-Methyl-2-oxopentanoate. (2R,3S)-3-Isopropylmalate + NAD+ <=> (2S)-2-Isopropyl-3-oxosuccinate + NADH + H+ (R04426, EC 1.1.1.85). Catalysed by 3-isopropylmalate dehydrogenase: AI22_24090. Then: 4-Methyl-2-oxopentanoate + CO2 <=> (2S)-2-Isopropyl-3-oxosuccinate (R01652). Non-enzymatic.

Reaction sequence 5 (genes listed for only part of it):
Step 1: L-Aspartate => 4-Phospho-L-aspartate. ATP + L-Aspartate <=> ADP + 4-Phospho-L-aspartate (R00480, EC 2.7.2.4). Catalysed by aspartate kinase: AI22_12020.
Step 2: 4-Phospho-L-aspartate => L-Aspartate 4-semialdehyde. L-Aspartate 4-semialdehyde + Orthophosphate + NADP+ <=> 4-Phospho-L-aspartate + NADPH + H+ (R02291, EC 1.2.1.11). Catalysed by aspartate-semialdehyde dehydrogenase: AI22_24085.
Step 3: L-Aspartate 4-semialdehyde => L-2,4-Diaminobutanoate. L-Glutamate + L-Aspartate 4-semialdehyde <=> 2-Oxoglutarate + L-2,4-Diaminobutanoate (R06977, EC 2.6.1.76). Catalysed by diaminobutyrate-2-oxoglutarate transaminase: AI22_19210, AI22_20305.
Step 4: L-2,4-Diaminobutanoate => N(gamma)-Acetyldiaminobutyrate. Reaction R06978. No gene is listed for this step.
Step 5: N(gamma)-Acetyldiaminobutyrate => Ectoine. Reaction R06979. No gene is listed for this step.

Reaction sequence 6 (genes listed for only part of it):
Step 1: Pyruvate => (R)-2-Methylmalate. Reaction R07399. No gene is listed for this step.
Step 2: (R)-2-Methylmalate => 2-Methylmaleate. (R)-2-Methylmalate <=> 2-Methylmaleate + H2O (R03896, EC 4.2.1.35). Catalysed by 3-isopropylmalate/(R)-2-methylmalate dehydratase large subunit: AI22_24105; 3-isopropylmalate/(R)-2-methylmalate dehydratase small subunit: AI22_24100.
Step 3: 2-Methylmaleate => D-erythro-3-Methylmalate. 2-Methylmaleate + H2O <=> D-erythro-3-Methylmalate (R03898, EC 4.2.1.35). Catalysed by 3-isopropylmalate/(R)-2-methylmalate dehydratase large subunit: AI22_24105; 3-isopropylmalate/(R)-2-methylmalate dehydratase small subunit: AI22_24100.
Step 4: D-erythro-3-Methylmalate => 2-Oxobutanoate. 2-Oxobutanoate + CO2 + NADH + H+ <=> D-erythro-3-Methylmalate + NAD+ (R00994, EC 1.1.1.85). Catalysed by 3-isopropylmalate dehydrogenase: AI22_24090.

Further reactions:
- 2-Oxoglutarate <=> L-Glutamate. L-Alanine + 2-Oxoglutarate <=> Pyruvate + L-Glutamate (R00258, EC 2.6.1.2). Catalysed by alanine-synthesizing transaminase: AI22_22595.
- Links 2-Oxoglutarate + L-Phenylalanine and L-Glutamate + Phenylpyruvate. L-Phenylalanine + 2-Oxoglutarate <=> Phenylpyruvate + L-Glutamate (R00694, EC 2.6.1.1). Catalysed by aspartate aminotransferase: AI22_11850.
- Links 2-Oxoglutarate + L-Tyrosine and L-Glutamate + 3-(4-Hydroxyphenyl)pyruvate. L-Tyrosine + 2-Oxoglutarate <=> 3-(4-Hydroxyphenyl)pyruvate + L-Glutamate (R00734, EC 2.6.1.1). Catalysed by aspartate aminotransferase: AI22_11850.
- 2-Oxoglutarate => Succinyl-CoA. 2-Oxoglutarate + CoA + NAD+ <=> Succinyl-CoA + CO2 + NADH + H+ (R08549, EC 1.2.1.105). Catalysed by 2-oxoglutarate dehydrogenase E1 component: AI22_15895; dihydrolipoyl dehydrogenase: AI22_07750, AI22_15905, AI22_19485; 2-oxoglutarate dehydrogenase E2 component (dihydrolipoamide succinyltransferase): AI22_15900.
- 2-Oxoadipate => Glutaryl-CoA. 2-Oxoadipate + CoA + NAD+ <=> Glutaryl-CoA + CO2 + NADH + H+ (R01933, EC 1.2.1.-). Catalysed by dihydrolipoyl dehydrogenase: AI22_07750, AI22_15905, AI22_19485; 2-oxoglutarate dehydrogenase E2 component (dihydrolipoamide succinyltransferase): AI22_15900.
- 2-Oxoadipate <=> L-2-Aminoadipate. L-2-Aminoadipate + 2-Oxoglutarate <=> 2-Oxoadipate + L-Glutamate (R01939, EC 2.6.1.39). Catalysed by 2-aminoadipate transaminase: AI22_16240.
- Pyruvate => Acetyl-CoA. Pyruvate + CoA + NAD+ <=> Acetyl-CoA + CO2 + NADH + H+ (R00209, EC 1.2.1.104). Catalysed by pyruvate dehydrogenase E1 component: aceE (AI22_06800); dihydrolipoyl dehydrogenase: AI22_07750, AI22_15905, AI22_19485; pyruvate dehydrogenase E2 component (dihydrolipoyllysine-residue acetyltransferase): AI22_06795, AI22_29555.
- 3-Methyl-2-oxobutanoic acid => 2-Methylpropanoyl-CoA. 3-Methyl-2-oxobutanoic acid + CoA + NAD+ <=> 2-Methylpropanoyl-CoA + CO2 + NADH + H+ (R01210, EC 1.2.1.25). Catalysed by 2-oxoisovalerate dehydrogenase E1 component subunit alpha: AI22_19470, AI22_25665; 2-oxoisovalerate dehydrogenase E1 component subunit beta: AI22_19475, AI22_25660; dihydrolipoyl dehydrogenase: AI22_07750, AI22_15905, AI22_19485; 2-oxoisovalerate dehydrogenase E2 component (dihydrolipoyl transacylase): AI22_19480, AI22_25655.
- 2-Oxobutanoate <=> (S)-2-Aminobutanoate. (S)-2-Aminobutanoate + 2-Oxoglutarate <=> 2-Oxobutanoate + L-Glutamate (R10991, EC 2.6.1.42). Catalysed by branched-chain amino acid aminotransferase: AI22_06810.
- (S)-3-Methyl-2-oxopentanoic acid => (S)-2-Methylbutanoyl-CoA. (S)-3-Methyl-2-oxopentanoic acid + CoA + NAD+ <=> (S)-2-Methylbutanoyl-CoA + CO2 + NADH + H+ (R03171, EC 1.2.1.25). Catalysed by 2-oxoisovalerate dehydrogenase E1 component subunit alpha: AI22_19470, AI22_25665; 2-oxoisovalerate dehydrogenase E1 component subunit beta: AI22_19475, AI22_25660; dihydrolipoyl dehydrogenase: AI22_07750, AI22_15905, AI22_19485; 2-oxoisovalerate dehydrogenase E2 component (dihydrolipoyl transacylase): AI22_19480, AI22_25655.
- Oxaloacetate <=> L-Aspartate. L-Aspartate + 2-Oxoglutarate <=> Oxaloacetate + L-Glutamate (R00355, EC 2.6.1.1). Catalysed by aspartate aminotransferase: AI22_11850.
- alpha-Isopropylmalate => (2R,3S)-3-Isopropylmalate. (2R,3S)-3-Isopropylmalate <=> alpha-Isopropylmalate (R10170, EC 4.2.1.33). Catalysed by 3-isopropylmalate/(R)-2-methylmalate dehydratase large subunit: AI22_24105; 3-isopropylmalate/(R)-2-methylmalate dehydratase small subunit: AI22_24100.
- (2R,3S)-3-Isopropylmalate => 4-Methyl-2-oxopentanoate. (2R,3S)-3-Isopropylmalate + NAD+ <=> 4-Methyl-2-oxopentanoate + CO2 + NADH + H+ (R10052, EC 1.1.1.85). Catalysed by 3-isopropylmalate dehydrogenase: AI22_24090.
- 4-Methyl-2-oxopentanoate <=> L-Leucine. L-Leucine + 2-Oxoglutarate <=> 4-Methyl-2-oxopentanoate + L-Glutamate (R01090, EC 2.6.1.42). Catalysed by branched-chain amino acid aminotransferase: AI22_06810.
- 4-Methyl-2-oxopentanoate => 3-Methylbutanoyl-CoA. 4-Methyl-2-oxopentanoate + CoA + NAD+ <=> 3-Methylbutanoyl-CoA + CO2 + NADH + H+ (R01651, EC 1.2.1.25). Catalysed by 2-oxoisovalerate dehydrogenase E1 component subunit alpha: AI22_19470, AI22_25665; 2-oxoisovalerate dehydrogenase E1 component subunit beta: AI22_19475, AI22_25660; dihydrolipoyl dehydrogenase: AI22_07750, AI22_15905, AI22_19485; 2-oxoisovalerate dehydrogenase E2 component (dihydrolipoyl transacylase): AI22_19480, AI22_25655.
- L-Alanine <=> Pyruvate. L-Alanine + Glyoxylate <=> Pyruvate + Glycine (R00369, EC 2.6.1.-). Catalysed by 2-aminoadipate transaminase: AI22_16240.
- 2-(2'-Methylthio)ethylmalic acid <=> 3-(2'-Methylthio)ethylmalic acid (R08620, EC 4.2.1.170). Catalysed by 3-isopropylmalate/(R)-2-methylmalate dehydratase large subunit: AI22_24105.
- Links 2-Oxo-5-methylthiopentanoic acid and Homomethionine. 2-Oxo-5-methylthiopentanoic acid + L-Amino acid <=> Homomethionine + 2-Oxo acid (R08622, EC 2.6.1.-). Catalysed by branched-chain amino acid aminotransferase: AI22_06810.
- 2-(3'-Methylthio)propylmalic acid <=> 3-(3'-Methylthio)propylmalic acid (R08624, EC 4.2.1.170). Catalysed by 3-isopropylmalate/(R)-2-methylmalate dehydratase large subunit: AI22_24105.
- Links 2-Oxo-6-methylthiohexanoic acid and Dihomomethionine. 2-Oxo-6-methylthiohexanoic acid + L-Amino acid <=> Dihomomethionine + 2-Oxo acid (R08626, EC 2.6.1.-). Catalysed by branched-chain amino acid aminotransferase: AI22_06810.
- 2-(4'-Methylthio)butylmalic acid <=> 3-(4'-Methylthio)butylmalic acid (R08628, EC 4.2.1.170). Catalysed by 3-isopropylmalate/(R)-2-methylmalate dehydratase large subunit: AI22_24105.
- 2-(5'-Methylthio)pentylmalic acid <=> 3-(5'-Methylthio)pentylmalic acid (R08634, EC 4.2.1.170). Catalysed by 3-isopropylmalate/(R)-2-methylmalate dehydratase large subunit: AI22_24105.
- 2-(6'-Methylthio)hexylmalic acid <=> 3-(6'-Methylthio)hexylmalic acid (R08641, EC 4.2.1.170). Catalysed by 3-isopropylmalate/(R)-2-methylmalate dehydratase large subunit: AI22_24105.
- 2-(7'-Methylthio)heptylmalic acid <=> 3-(7'-Methylthio)heptylmalic acid (R08645, EC 4.2.1.170). Catalysed by 3-isopropylmalate/(R)-2-methylmalate dehydratase large subunit: AI22_24105.

The pathway described above: 2-Oxocarboxylic acid metabolism - Pseudomonas aeruginosa YL84
KEGG pathway paeg01210
Class: Pathway map

Modules complete in this genome:
- Valine/isoleucine biosynthesis, pyruvate => valine / 2-oxobutanoate => isoleucine (M00019)
- Ornithine biosynthesis, glutamate => ornithine (M00028)
- Citrate cycle, first carbon oxidation, oxaloacetate => 2-oxoglutarate (M00010)
- Citrate cycle, second carbon oxidation, 2-oxoglutarate => oxaloacetate (M00011)
- Leucine biosynthesis, 2-oxoisovalerate => 2-oxoisocaproate (M00432)
- Pyruvate oxidation, pyruvate => acetyl-CoA (M00307)
